GCA_003086375-draft (mjrimon/Sulfolobus-panGEM): fatty acid beta-oxidation VI (peroxisome)
Organism: an organism or community that the file does not name
23 reactions and 3 genes.

- 3-Hydroxypropanoyl-CoA <-> H2O + Acrylyl-CoA in the cytosol. 3-Hydroxypropionyl-CoA hydro-lyase (EC 4.2.1.17), encoded by PVU70008.1. KEGG R03045; MetaNetX MNXR100691.
- 3-Hydroxyisovaleryl-CoA <-> H2O + H+ + Dimethylacryloyl-CoA in the cytosol. 3-Hydroxyisopentyl-CoA hydro-lyase (EC 4.2.1.17), encoded by PVU70008.1. KEGG R04137; MetaNetX MNXR97882.
- (S)-3-Hydroxydodecanoyl-CoA <-> H2O + (2E)-Dodecenoyl-CoA in the cytosol. (S)-3-Hydroxydodecanoyl-CoA hydro-lyase (EC 4.2.1.17), encoded by PVU70008.1. KEGG R04170; MetaNetX MNXR97890.
- 2-methyl-3-hydroxy-butyryl-CoA <-> H2O + Tiglyl-CoA in the cytosol. (2S,3S)-3-Hydroxy-2-methylbutanoyl-CoA hydro-liase (EC 4.2.1.17), encoded by PVU70008.1. KEGG R04204; MetaNetX MNXR97894.
- H2O + H+ + Tiglyl-CoA <-> 3-Hydroxy-2-methyl-butyryl-CoA in the cytosol. Enoyl-CoA-hydratase-1 (EC 4.2.1.17), encoded by PVU70008.1.
- H2O + Methacrylyl-CoA <-> (S)-3-Hydroxyisobutyryl-CoA in the cytosol. (S)-3-Hydroxyisobutyryl-CoA hydro-lyase (EC 4.2.1.17), encoded by PVU70008.1. MetaNetX MNXR97885.
- (S)-3-Hydroxyhexadecanoyl-CoA <-> H2O + (2E)-Hexadecenoyl-CoA in the cytosol. (S)-3-Hydroxyhexadecanoyl-CoA hydro-lyase (EC 4.2.1.17), encoded by PVU70008.1. KEGG R04738; MetaNetX MNXR97892.
- (S)-3-Hydroxytetradecanoyl-CoA <-> H2O + (2E)-Tetradecenoyl-CoA in the cytosol. (S)-3-Hydroxytetradecanoyl-CoA hydro-lyase (EC 4.2.1.17), encoded by PVU70008.1. KEGG R04740; MetaNetX MNXR97891.
- (S)-Hydroxydecanoyl-CoA <-> H2O + (2E)-Decenoyl-CoA in the cytosol. (S)-Hydroxydecanoyl-CoA hydro-lyase (EC 4.2.1.17), encoded by PVU70008.1. KEGG R04744; MetaNetX MNXR97889.
- (S)-Hydroxyoctanoyl-CoA <-> H2O + (2E)-Octenoyl-CoA in the cytosol. (S)-Hydroxyoctanoyl-CoA hydro-lyase (EC 4.2.1.17), encoded by PVU70008.1. KEGG R04746; MetaNetX MNXR97888.
- (S)-Hydroxyhexanoyl-CoA <-> H2O + (2E)-Hexenoyl-CoA in the cytosol. (S)-Hydroxyhexanoyl-CoA hydro-lyase (EC 4.2.1.17), encoded by PVU70008.1. KEGG R04749; MetaNetX MNXR97886.
- H2O + cis-2-Methyl-5-isopropylhexa-2,5-dienoyl-CoA <-> 3-Hydroxy-2,6-dimethyl-5-methylene-heptanoyl-CoA in the cytosol. cis-2-Methyl-5-isopropylhexa-2,5-dienoyl-CoA hydro-lyase (EC 4.2.1.17), encoded by PVU70008.1. KEGG R06411; MetaNetX MNXR110228.
- H2O + trans-2-Methyl-5-isopropylhexa-2,5-dienoyl-CoA <-> 3-Hydroxy-2,6-dimethyl-5-methylene-heptanoyl-CoA in the cytosol. trans-2-Methyl-5-isopropylhexa-2,5-dienoyl-CoA hydro-lyase (EC 4.2.1.17), encoded by PVU70008.1. KEGG R06412; MetaNetX MNXR110229.
- H2O + 5-Carboxy-2-pentenoyl-CoA <-> H+ + (3S)-3-Hydroxyadipyl-CoA in the cytosol. (3S)-3-hydroxyacyl-CoA hydro-lyase (EC 4.2.1.17), encoded by PVU70008.1. MetaNetX MNXR110666.
- (S)-3-Hydroxyacyl-CoA <-> H2O + trans-2-Enoyl-CoA in the cytosol. (3S)-3-Hydroxyacyl-CoA hydro-lyase (EC 4.2.1.17), encoded by PVU70008.1. KEGG R02685; MetaNetX MNXR107667.
- (R)-3-Hydroxyacyl-CoA <-> H2O + cis-2,3-Dehydroacyl-CoA in the cytosol. (3R)-3-Hydroxyacyl-CoA hydro-lyase (EC 4.2.1.17), encoded by PVU70008.1. KEGG R03224; MetaNetX MNXR108030.
- 3-Hydroxy-OPC8-CoA <-> H2O + trans-2-Enoyl-OPC8-CoA in the cytosol. rxn07679 (EC 4.2.1.17), encoded by PVU70008.1. KEGG R07889; MetaNetX MNXR111472.
- 3-Hydroxy-OPC6-CoA <-> H2O + trans-2-Enoyl-OPC6-CoA in the cytosol. rxn07683 (EC 4.2.1.17), encoded by PVU70008.1. KEGG R07893; MetaNetX MNXR111476.
- 3-Hydroxy-OPC4-CoA <-> H2O + trans-2-Enoyl-OPC4-CoA in the cytosol. rxn07687 (EC 4.2.1.17), encoded by PVU70008.1. KEGG R07897; MetaNetX MNXR111480.
- H2O + (2E)-5-Methylhexa-2,4-dienoyl-CoA <-> 3-Hydroxy-5-methylhex-4-enoyl-CoA in the cytosol. 3-hydroxy-5-methylhex-4-enoyl-CoA hydro-lyase (EC 4.2.1.17), encoded by PVU70008.1. KEGG R08093; MetaNetX MNXR111672.
- (S)-3-Hydroxyoctadecanoyl-CoA <-> H2O + (2E)-Octadecenoyl-CoA in the cytosol. 3-hydroxyacyl-CoA dehydratase (3-hydroxyoctadecanoyl-CoA) (EC 4.2.1.17), encoded by PVU70008.1.
- H2O + H+ + Methacrylyl-CoA <-> 3-Hydroxyisobutyryl-CoA in the cytosol. Enoyl-CoA hydratase (EC 4.2.1.17), encoded by PVU70008.1.
- NAD + (2R)-3-hydroxy-2-methylpropanoate <-> H+ + NADH + (2S)-2-methyl-3-oxopropanoate in the cytosol. 3-Hydroxy-2-methylpropanoate:NAD+ oxidoreductase (EC 1.1.1.31), encoded by PVU69174.1 or PVU70017.1.